One subsystem of AGORA2 Escherichia coli KTE112, a genome-scale metabolic model of Escherichia coli KTE112, version 2.01: 3 reactions and 3 genes.

1. 6-phospho-3-hexuloisomerase, EC 5.3.1.27
   D-arabino-6-Phospho-hex-3-ulose ⇌ D-Fructose 6-phosphate  (cytosol)
   Genes: WIC_RS05315 or WP_001149592.1

2. alpha,beta-Dihydroxyethyl-TPP:formaldehyde glycolaldehydetransferase
   alpha,beta-Dihydroxyethyl-ThDP + formaldehyde ⇌ glycerone + H+ + Thiamine diphosphate  (cytosol)
   Genes: WP_001624731.1

3. D-Xylulose-5-phosphate:formaldehyde glycolaldehydetransferase
   formaldehyde + D-xylulose 5-phosphate(2-) ⇌ glycerone + Glyceraldehyde 3-phosphate  (cytosol)
   Genes: WP_001624731.1

Genes: WIC_RS05315, WP_001149592.1, WP_001624731.1

Subsystem: Methane metabolism